GFM_TBhypometabat3219_SEED_model (celawson87/reverseEcology): Nicotinate and nicotinamide metabolism
Organism: an organism or community that the file does not name
5 reactions and 6 genes.
The model file names no subsystems; reactions are grouped by the subsystem or pathway that their identifiers have in BiGG, VMH, KEGG or MetaCyc, so a group may be only a fragment of its pathway.

reaction | equation | compartment | EC | gene rule | PMID
rxn02155_c0: ATP:nicotinamide-nucleotide adenylyltransferase | ATP + Nicotinate ribonucleotide <-> PPi + Deamido-NAD | cytosol_0 | 2.7.7.1 | kb|g.234901.CDS.145 | -
rxn01647_c0: Nicotinate D-ribonucleoside:orthophosphate ribosyltransferase | Nicotinate D-ribonucleoside + Phosphate <-> Ribose 1-phosphate + Niacin | cytosol_0 | 2.4.2.1 | kb|g.234901.CDS.15 | -
rxn01646_c0: N-Ribosylnicotinamide:orthophosphate ribosyltransferase | Phosphate + N-Ribosylnicotinamide <-> Ribose 1-phosphate + Nicotinamide | cytosol_0 | 2.4.2.1 | kb|g.234901.CDS.15 | -
rxn00083_c0: NADPH:NAD+ oxidoreductase (B-specific) | NAD + NADPH <-> NADP + NADH | cytosol_0 | 1.6.1.2 | (kb|g.234901.CDS.582 or kb|g.234901.CDS.581) or kb|g.234901.CDS.580 | -
rxn00077_c0: ATP:NAD+ 2'-phosphotransferase | ATP + NAD <-> NADP + ADP | cytosol_0 | 2.7.1.23 | kb|g.234901.CDS.852 | -